P2_D12 (Mvgnu/glyclact): Citric Acid Cycle
Organism: an organism or community that the file does not name
13 reactions and 18 genes.
The model file names no subsystems; reactions are grouped by the subsystem or pathway that their identifiers have in BiGG, VMH, KEGG or MetaCyc, so a group may be only a fragment of its pathway.

1. Fumarate reductase, EC 1.3.99.1
   2-Demethylmenaquinol 8 + Fumarate → 2-Demethylmenaquinone 8 + Succinate  (cytosol)
   Genes: JOLBCOOK_04400 and JOLBCOOK_04401 and JOLBCOOK_04402 and JOLBCOOK_04403

2. Succinyl-CoA synthetase (ADP-forming), EC 6.2.1.5
   ATP + CoA + Succinate ⇌ ADP + Phosphate + Succinyl-CoA  (cytosol)
   Genes: JOLBCOOK_00972 or (JOLBCOOK_00972 and JOLBCOOK_00973)

3. Fumarase, EC 4.2.1.2
   Fumarate + H2O ⇌ L-Malate  (cytosol)
   Genes: JOLBCOOK_00536 or JOLBCOOK_03712

4. Malate dehydrogenase, EC 1.1.1.299, 1.1.1.37
   L-Malate + NAD+ ⇌ H+ + NADH + Oxaloacetate  (cytosol)
   Genes: JOLBCOOK_01093 or JOLBCOOK_03138

5. Citrate synthase, EC 2.3.3.1, 2.3.3.16, 2.3.3.3
   Acetyl-CoA + H2O + Oxaloacetate → Citrate + CoA + H+  (cytosol)
   Genes: JOLBCOOK_00980

6. Aconitase (half-reaction A, Citrate hydro-lyase), EC 4.2.1.3
   Citrate ⇌ Cis-Aconitate + H2O  (cytosol)
   Genes: JOLBCOOK_00229 or JOLBCOOK_01482

7. Aconitase (half-reaction B, Isocitrate hydro-lyase), EC 4.2.1.3
   Cis-Aconitate + H2O ⇌ Isocitrate  (cytosol)
   Genes: JOLBCOOK_00229 or JOLBCOOK_01482

8. Isocitrate dehydrogenase (NADP), EC 1.1.1.42
   Isocitrate + NADP+ ⇌ 2-Oxoglutarate + CO2 + NADPH  (cytosol)
   Genes: JOLBCOOK_01779

9. 2-Oxogluterate dehydrogenase, EC 1.2.1.52, 1.2.4.2, 1.8.1.4, 2.3.1.61
   2-Oxoglutarate + CoA + NAD+ → CO2 + NADH + Succinyl-CoA  (cytosol)
   Genes: JOLBCOOK_00974 and JOLBCOOK_00975 and JOLBCOOK_01483

10. MNXR84838
   2-Oxoglutarate + CoA + 2 Oxidized ferredoxin → CO2 + 2 Reduced ferredoxin + H+ + Succinyl-CoA  (cytosol)

11. Malate dehydrogenase (ubiquinone 8 as acceptor)
   L-Malate + Ubiquinone-8 → Oxaloacetate + Ubiquinol-8  (cytosol)
   Genes: JOLBCOOK_02335

12. Malate dehydrogenase (menaquinone 8 as acceptor)
   L-Malate + Menaquinone 8 → Menaquinol 8 + Oxaloacetate  (cytosol)
   Genes: JOLBCOOK_02335

13. Fumarate reductase
   Fumarate + Menaquinol 8 → Menaquinone 8 + Succinate  (cytosol)
   Genes: JOLBCOOK_04400 and JOLBCOOK_04401 and JOLBCOOK_04402 and JOLBCOOK_04403